adenine and adenosine salvage I in an organism or community that the file does not name
Subsystem of Cecum.out.p_ctg.gfa.seq.fa.len.circular.fa.009 (ParkinsonLab/ChickenGIT_modeling), a genome-scale metabolic model of an organism or community that the file does not name. It holds 11 reactions and 2 genes.

- Phosphate + Adenosine ⇌ Ribose 1-phosphate + Adenine in the cytosol. Adenosine:phosphate alpha-D-ribosyltransferase (EC 2.4.2.1), encoded by Cecum_out_p_ctg_gfa_seq_fa_len_circular__1097919_1097203.
- Phosphate + Deoxyadenosine ⇌ Adenine + deoxyribose-1-phosphate in the cytosol. Deoxyadenosine:orthophosphate ribosyltransferase (EC 2.4.2.1), encoded by Cecum_out_p_ctg_gfa_seq_fa_len_circular__1097919_1097203.
- Phosphate + Deoxyguanosine ⇌ deoxyribose-1-phosphate + Guanine in the cytosol. Deoxyguanosine:orthophosphate ribosyltransferase (EC 2.4.2.2, 2.4.2.4), encoded by Cecum_out_p_ctg_gfa_seq_fa_len_circular__1097919_1097203 or Cecum_out_p_ctg_gfa_seq_fa_len_circular__987183_988376.
- Phosphate + Guanosine ⇌ Ribose 1-phosphate + Guanine in the cytosol. guanosine:phosphate alpha-D-ribosyltransferase (EC 2.4.2.1), encoded by Cecum_out_p_ctg_gfa_seq_fa_len_circular__1097919_1097203.
- Phosphate + Inosine ⇌ Ribose 1-phosphate + HYXN in the cytosol. inosine:phosphate alpha-D-ribosyltransferase (EC 2.4.2.1), encoded by Cecum_out_p_ctg_gfa_seq_fa_len_circular__1097919_1097203.
- Phosphate + Deoxyinosine ⇌ deoxyribose-1-phosphate + HYXN in the cytosol. Deoxyinosine:orthophosphate ribosyltransferase (EC 2.4.2.2, 2.4.2.4), encoded by Cecum_out_p_ctg_gfa_seq_fa_len_circular__1097919_1097203 or Cecum_out_p_ctg_gfa_seq_fa_len_circular__987183_988376.
- Phosphate + Deoxyuridine ⇌ Uracil + deoxyribose-1-phosphate in the cytosol. deoxyuridine:orthophosphate 2-deoxy-D-ribosyltransferase (EC 2.4.2.2, 2.4.2.4), encoded by Cecum_out_p_ctg_gfa_seq_fa_len_circular__1097919_1097203 or Cecum_out_p_ctg_gfa_seq_fa_len_circular__987183_988376.
- Phosphate + Nebularine ⇌ Ribose 1-phosphate + Purine in the cytosol. purine-nucleoside:phosphate ribosyltransferase (EC 2.4.2.1), encoded by Cecum_out_p_ctg_gfa_seq_fa_len_circular__1097919_1097203.
- Phosphate + N-Ribosylnicotinamide → H+ + Ribose 1-phosphate + Nicotinamide in the cytosol. N-Ribosylnicotinamide:orthophosphate ribosyltransferase (EC 2.4.2.1), encoded by Cecum_out_p_ctg_gfa_seq_fa_len_circular__1097919_1097203.
- Phosphate + Nicotinate D-ribonucleoside → H+ + Ribose 1-phosphate + Niacin in the cytosol. Nicotinate D-ribonucleoside:orthophosphate ribosyltransferase (EC 2.4.2.1), encoded by Cecum_out_p_ctg_gfa_seq_fa_len_circular__1097919_1097203.
- Phosphate + Xanthosine → Ribose 1-phosphate + XAN in the cytosol. Xanthosine:orthophosphate ribosyltransferase (EC 2.4.2.1), encoded by Cecum_out_p_ctg_gfa_seq_fa_len_circular__1097919_1097203.